erythritol biosynthesis I in an organism or community that the file does not name
Subsystem of output (mishakula-group/BioEMMA_article), a genome-scale metabolic model of an organism or community that the file does not name. It holds 4 reactions and 3 genes.

1. Ethanol:NADP+ oxidoreductase (rxn00536_c0), EC 1.1.1.2
   NADP + Ethanol <=> H+ + NADPH + Acetaldehyde  (cytosol)
   Genes: GJPNBCKF_03345

2. Glycerol:NADP+ oxidoreductase (rxn00765_c0), EC 1.1.1.21, 1.1.1.139
   NADP + Glycerol <=> H+ + NADPH + D-Glyceraldehyde  (cytosol)
   Genes: GJPNBCKF_00207 or GJPNBCKF_03345 or GJPNBCKF_03512

3. indole-3-ethanol:NADP+ oxidoreductase (rxn01939_c0), EC 1.1.1.2
   NADP + Tryptophol <=> H+ + NADPH + Indoleacetaldehyde  (cytosol)
   Genes: GJPNBCKF_03345

4. 6-Hydroxyhexanoate:NADP+ oxidoreductase (rxn03546_c0), EC 1.1.1.2
   NADP + 6-Hydroxyhexanoate <=> H+ + NADPH + 6-Oxohexanoate  (cytosol)
   Genes: GJPNBCKF_03345